Cardiolipin Biosynthesis CL(12:0/18:2(9Z,11Z)/23:0/24:0) (SMP0191299)

Organism: Homo sapiens
Category: Metabolite Pathway / Metabolic

Description:
Cardiolipin (CL) is an important component of the inner mitochondrial membrane where it constitutes about 20% of the total lipid composition. It is essential for the optimal function of numerous enzymes that are involved in mitochondrial energy metabolism (Wikipedia). Cardiolipin biosynthesis occurs mainly in the mitochondria, but there also exists an alternative synthesis route for CDP-diacylglycerol that takes place in the endoplasmic reticulum. This second route may supplement this pathway. All membrane-localized enzymes are coloured dark green in the image. First, dihydroxyacetone phosphate (or glycerone phosphate) from glycolysis is used by the cytosolic enzyme glycerol-3-phosphate dehydrogenase [NAD(+)] to synthesize sn-glycerol 3-phosphate. Second, the mitochondrial outer membrane enzyme glycerol-3-phosphate acyltransferase esterifies an acyl-group to the sn-1 position of sn-glycerol 3-phosphate to form 1-acyl-sn-glycerol 3-phosphate (lysophosphatidic acid or LPA). Third, the enzyme 1-acyl-sn-glycerol-3-phosphate acyltransferase converts LPA into phosphatidic acid (PA or 1,2-diacyl-sn-glycerol 3-phosphate) by esterifying an acyl-group to the sn-2 position of the glycerol backbone. PA is then transferred to the inner mitochondrial membrane to continue cardiolipin synthesis. Fourth, magnesium-dependent phosphatidate cytidylyltransferase catalyzes the conversion of PA into CDP-diacylglycerol. Fifth, CDP-diacylglycerol--glycerol-3-phosphate 3-phosphatidyltransferase synthesizes phosphatidylglycerophosphate (PGP). Sixth, phosphatidylglycerophosphatase and protein-tyrosine phosphatase dephosphorylates PGP to form phosphatidylglycerol (PG). Last, cardiolipin synthase catalyzes the synthesis of cardiolipin by transferring a phosphatidyl group from a second CDP-diacylglycerol to PG. It requires a divalent metal cation cofactor.

References:
PMID 16678169, PMID 21173190, PMID 22409430, PMID 18238778, PMID 24549054, PMID 7772607, PMID 14702039, PMID 17974005